Cysteine Metabolism in an organism or community that the file does not name
Subsystem of SRR9205558.asm1 (Gibbons-Lab/2021_microbiome_course_data), a genome-scale metabolic model of an organism or community that the file does not name. It holds 17 reactions and 29 genes.
The model file names no subsystems; reactions are grouped by the subsystem or pathway that their identifiers have in BiGG, VMH, KEGG or MetaCyc, so a group may be only a fragment of its pathway.

1. 3-sulfino-alanine transaminase (irreversible), EC 2.6.1.1
   3-Sulfino-L-alanine + 2-Oxoglutarate + H+ <-> 3-Sulfinopyruvate + L-Glutamate  (cytosol)
   Genes: k141_74_6 or k141_87_10

2. Alanyl aminopeptidase (cys-gly), EC 3.4.11.1, 3.4.11.2, 3.4.11.23, 3.4.13.-, 3.4.13.18
   Cys Gly + H2O -> L-Cysteine + Glycine  (cytosol)
   Genes: k141_115_130 or k141_67_74 or k141_73_118 or (k141_20_249 and k141_24_28)

3. Cysteine Desulfhydrase, EC 4.4.1.1, 4.4.1.28, 4.4.1.8
   L-Cysteine + H2O -> Hydrogen sulfide + Ammonium + Pyruvate  (cytosol)
   Genes: k141_115_15 or k141_128_28 or k141_18_56 or k141_84_15 or k141_87_119

4. Cysteine synthase, EC 2.5.1.47, 2.5.1.65
   O-Acetyl-L-serine + Hydrogen sulfide -> Acetate + L-Cysteine + H+  (cytosol)
   Genes: k141_100_65 or k141_38_9 or k141_84_15

5. Cysteine desulfurase
   L-Cysteine <-> L-Alanine + Sulfur  (cytosol)
   Genes: k141_116_71

6. Cysteine transaminase, EC 2.6.1.1, 2.6.1.3
   2-Oxoglutarate + L-Cysteine -> L-Glutamate + Mercaptopyruvate  (cytosol)
   Genes: k141_116_365 or k141_74_6 or k141_87_10

7. Cysteine synthase, EC 2.5.1.47, 2.5.1.65
   O-Acetyl-L-serine + Hydrogen sulfide -> Acetate + L-Cysteine + H+  (cytosol)
   Genes: k141_100_65

8. ASPA2
   3-Sulfino-L-alanine + 2-Oxoglutarate + H+ -> 3-Sulfinopyruvate + L-Glutamate  (cytosol)
   Genes: k141_74_6

9. Sulfate adenyltransferase, EC 2.7.7.4
   ATP + GTP + H2O + Sulfate -> Adenosine 5'-phosphosulfate + GDP + Phosphate + Diphosphate  (cytosol)
   Genes: k141_41_74 and k141_41_75

10. Adenylyl-sulfate kinase, EC 2.7.1.25
   Adenosine 5'-phosphosulfate + ATP -> ADP + H+ + 3'-Phosphoadenylyl sulfate  (cytosol)
   Genes: k141_41_73 or k141_41_75 or (k141_41_74 and k141_41_75)

11. Phosphoadenylyl-sulfate reductase (thioredoxin), EC 1.8.4.8
   3'-Phosphoadenylyl sulfate + Reduced thioredoxin -> 2 H+ + Adenosine 3',5'-bisphosphate + Sulfite + Oxidized thioredoxin  (cytosol)
   Genes: k141_36_47 or k141_84_120 or k141_84_218

12. 3',5'-bisphosphate nucleotidase, EC 3.1.3.7, 3.1.3.97
   H2O + Adenosine 3',5'-bisphosphate -> AMP + Phosphate  (cytosol)
   Genes: k141_41_71

13. Sulfite reductase (NADPH2), EC 1.8.1.2
   5 H+ + 3 NADPH + Sulfite -> 3 H2O + Hydrogen sulfide + 3 NADP+  (cytosol)
   Genes: k141_67_129 or k141_79_17

14. Serine O-acetyltransferase, EC 2.3.1.30
   Acetyl-CoA + L-Serine <-> O-Acetyl-L-serine + CoA  (cytosol)
   Genes: k141_108_284 or k141_20_131 or k141_41_51

15. Cysteine synthase  Thiosulfate, EC 2.5.1.47, 2.5.1.49, 4.2.99.8
   O-Acetyl-L-serine + Reduced thioredoxin + Thiosulfate -> Acetate + L-Cysteine + H+ + Sulfite + Oxidized thioredoxin  (cytosol)
   Genes: k141_100_65 or k141_84_15

16. O-acetyl-L-serine sulfhydrylase, EC 2.5.1.47
   O-Acetyl-L-serine + Thiosulfate -> Acetate + S-Sulfo-L-cysteine  (cytosol)
   Genes: k141_100_65 or k141_106_4

17. S-sulfo-L-cysteine sulfite lyase
   2 Reduced glutathione + S-Sulfo-L-cysteine -> L-Cysteine + Oxidized glutathione + H+ + Sulfite  (cytosol)

Genes: k141_74_6, k141_87_10, k141_41_73, k141_41_75, k141_41_74, k141_100_65, k141_84_15, k141_115_130, k141_67_74, k141_73_118, k141_20_249, k141_24_28, k141_41_71, k141_115_15, k141_128_28, k141_18_56, k141_87_119, k141_116_71, k141_38_9, k141_116_365, k141_36_47, k141_84_120, k141_84_218, k141_108_284, k141_20_131, k141_41_51, k141_106_4, k141_67_129, k141_79_17